257309.4 (emmamglass/PATHGENN): phytyl diphosphate biosynthesis
Organism: Corynebacterium diphtheriae NCTC 13129
3 reactions and 1 gene.
The model file names no subsystems; reactions are grouped by the subsystem or pathway that their identifiers have in BiGG, VMH, KEGG or MetaCyc, so a group may be only a fragment of its pathway.
Identifiers like rom:EI983_05580 are KEGG genes, often of other species, which seem to stand in for this genome's matching genes.

1. RXN-7658 (rxn24354_c), EC 1.3.1.-
   NADPH + H+ + Geranylgeranyl diphosphate <=> Dihydrogeranylgeranyl diphosphate + NADP  (cytosol)
   Genes: rom:EI983_05580

2. RXN-7659 (rxn24355_c), EC 1.3.1.-
   NADPH + H+ + Dihydrogeranylgeranyl diphosphate <=> NADP + Tetrahydrogeranylgeranyl diphosphate  (cytosol)
   Genes: rom:EI983_05580

3. RXN-7660 (rxn24356_c), EC 1.3.1.-
   Tetrahydrogeranylgeranyl diphosphate + NADPH + H+ <=> NADP + Phytyl diphosphate  (cytosol)
   Genes: rom:EI983_05580